Pentose phosphate pathway in an organism or community that the file does not name
Subsystem of SsalmonicidaATCC50377 (maureencarey/paradigm), a genome-scale metabolic model of an organism or community that the file does not name. It holds 6 reactions and 5 genes.
The model file names no subsystems; reactions are grouped by the subsystem or pathway that their identifiers have in BiGG, VMH, KEGG or MetaCyc, so a group may be only a fragment of its pathway.

- Alpha-D-Ribose 5-phosphate → D-Ribulose 5-phosphate in the cytosol. Ribose-5-phosphate isomerase (EC 5.3.1.6), encoded by SS50377_16165-t26_1-p1. MetaNetX MNXR104084.
- D-Ribulose 5-phosphate → D-Xylulose 5-phosphate in the cytosol. Ribulose 5-phosphate 3-epimerase (EC 5.1.3.1), encoded by SS50377_15270-t26_1-p1. Rhea 13679, 13678; KEGG R01529; MetaNetX MNXR104083.
- Alpha-D-Ribose 5-phosphate + D-Xylulose 5-phosphate → Glyceraldehyde 3-phosphate + Sedoheptulose 7-phosphate in the cytosol. Transketolase (EC 2.2.1.1), encoded by SS50377_13486-t26_1-p1. MetaNetX MNXR104868.
- D-Erythrose 4-phosphate + D-Xylulose 5-phosphate → D-Fructose 6-phosphate + Glyceraldehyde 3-phosphate in the cytosol. Transketolase (EC 2.2.1.1), encoded by SS50377_13486-t26_1-p1. Rhea 27626, 27628; KEGG R01830; MetaNetX MNXR104869.
- Sedoheptulose 1,7-bisphosphate → Dihydroxyacetone phosphate + D-Erythrose 4-phosphate in the cytosol. Sedoheptulose 1,7-bisphosphate D-glyceraldehyde-3-phosphate-lyase (EC 4.1.2.13), encoded by SS50377_10475-t26_1-p1. Rhea 30168, 30167; KEGG R01829; MetaNetX MNXR99461.
- D-Glucose 6-phosphate → Beta D glucose 6 phosphate in the cytosol. Glucose 6 phosphate isomerase (EC 5.3.1.9, 5.1.3.15), encoded by SS50377_12284-t26_1-p1. MetaNetX MNXR99909.